Glycine, serine and threonine metabolism - Citrobacter sp. Y3
KEGG pathway ciy00260
Organism: Citrobacter sp. Y3 (Prokaryotes > Bacteria > Enterobacteria > Citrobacter)
Genes are placed on KEGG's reference pathway by orthology. The organism may not use every step.
Only part of this genome's gene assignments is listed here.
Class: Metabolism > Amino acid metabolism

## Threonine biosynthesis, aspartate => homoserine => threonine (module M00018, complete in this genome)
1) L-Aspartate => 4-Phospho-L-aspartate. ATP + L-Aspartate <=> ADP + 4-Phospho-L-aspartate (R00480, EC 2.7.2.4). Catalysed by aspartate kinase: lysC (HAP28_23270); bifunctional aspartokinase / homoserine dehydrogenase 1: thrA (HAP28_04970).
2) 4-Phospho-L-aspartate => L-Aspartate 4-semialdehyde. L-Aspartate 4-semialdehyde + Orthophosphate + NADP+ <=> 4-Phospho-L-aspartate + NADPH + H+ (R02291, EC 1.2.1.11). Catalysed by aspartate-semialdehyde dehydrogenase: asd (HAP28_01765).
3) L-Aspartate 4-semialdehyde <=> L-Homoserine. L-Homoserine + NAD+ <=> L-Aspartate 4-semialdehyde + NADH + H+ (R01773, EC 1.1.1.3). Catalysed by bifunctional aspartokinase / homoserine dehydrogenase 1: thrA. Alternatively: L-Homoserine + NADP+ <=> L-Aspartate 4-semialdehyde + NADPH + H+ (R01775, EC 1.1.1.3). Catalysed by bifunctional aspartokinase / homoserine dehydrogenase 1: thrA.
4) L-Homoserine => O-Phospho-L-homoserine. ATP + L-Homoserine <=> ADP + O-Phospho-L-homoserine (R01771, EC 2.7.1.39). Catalysed by homoserine kinase: thrB (HAP28_04975).
5) O-Phospho-L-homoserine => L-Threonine. O-Phospho-L-homoserine + H2O <=> L-Threonine + Orthophosphate (R01466, EC 4.2.3.1). Catalysed by threonine synthase: thrC (HAP28_04980).

## Serine biosynthesis, glycerate-3P => serine (module M00020, complete in this genome)
1) 3-Phospho-D-glycerate <=> 3-Phosphonooxypyruvate. 3-Phospho-D-glycerate + NAD+ <=> 3-Phosphonooxypyruvate + NADH + H+ (R01513, EC 1.1.1.95). Catalysed by D-3-phosphoglycerate dehydrogenase / 2-oxoglutarate reductase: serA (HAP28_21255).
2) 3-Phosphonooxypyruvate <=> O-Phospho-L-serine. O-Phospho-L-serine + 2-Oxoglutarate <=> 3-Phosphonooxypyruvate + L-Glutamate (R04173, EC 2.6.1.52). Catalysed by phosphoserine aminotransferase: serC (HAP28_09200).
3) O-Phospho-L-serine => L-Serine. O-Phospho-L-serine + H2O <=> L-Serine + Orthophosphate (R00582, EC 3.1.3.3). Catalysed by phosphoserine phosphatase: serB (HAP28_21285).

## Betaine biosynthesis, choline => betaine (module M00555, complete in this genome)
1) Choline => Betaine aldehyde. Choline + Acceptor <=> Betaine aldehyde + Reduced acceptor (R01025, EC 1.1.99.1). Catalysed by choline dehydrogenase: betA (HAP28_07445).
2) Betaine aldehyde => Betaine. Betaine aldehyde + NAD+ + H2O <=> Betaine + NADH + 2 H+ (R02565, EC 1.2.1.8). Catalysed by betaine-aldehyde dehydrogenase: betB (HAP28_07450). Alternatively: Betaine aldehyde + NADP+ + H2O <=> Betaine + NADPH + 2 H+ (R02566, EC 1.2.1.8). Catalysed by betaine-aldehyde dehydrogenase: betB.

## Glycine cleavage system (module M00621, complete in this genome)
1) Glycine + Lipoylprotein <=> [Protein]-S8-aminomethyldihydrolipoyllysine + CO2 (R03425, EC 1.4.4.2). Catalysed by glycine cleavage system P protein (glycine dehydrogenase): gcvP (HAP28_21205).
2) [Protein]-S8-aminomethyldihydrolipoyllysine + Tetrahydrofolate <=> Dihydrolipoylprotein + 5,10-Methylenetetrahydrofolate + Ammonia (R04125, EC 2.1.2.10). Catalysed by glycine cleavage system T protein (aminomethyltransferase): gcvT (HAP28_21215).
3) Dihydrolipoylprotein => Lipoylprotein. Dihydrolipoylprotein + NAD+ <=> Lipoylprotein + NADH + H+ (R03815, EC 1.8.1.4). Catalysed by dihydrolipoyl dehydrogenase: lpdA (HAP28_05560).
4) From the substrate of step 2: Glycine + Tetrahydrofolate => Ammonia + 5,10-Methylenetetrahydrofolate. Glycine + Tetrahydrofolate + NAD+ <=> 5,10-Methylenetetrahydrofolate + Ammonia + CO2 + NADH + H+ (R01221, EC 1.4.1.27). Catalysed by glycine cleavage system P protein (glycine dehydrogenase): gcvP; dihydrolipoyl dehydrogenase: lpdA; glycine cleavage system T protein (aminomethyltransferase): gcvT; glycine cleavage system H protein: gcvH (HAP28_21210).

## Further reactions
Glycine <=> L-Serine. 5,10-Methylenetetrahydrofolate + Glycine + H2O <=> Tetrahydrofolate + L-Serine (R00945, EC 2.1.2.1). Catalysed by glycine hydroxymethyltransferase: glyA (HAP28_18885).
L-Serine => Pyruvate. L-Serine <=> Pyruvate + Ammonia (R00220, EC 4.3.1.17). Catalysed by L-serine dehydratase: tdcG (HAP28_03245), sdaA (HAP28_14950), sdaB (HAP28_20345).
L-Threonine <=> Glycine. L-Threonine <=> Glycine + Acetaldehyde (R00751, EC 4.1.2.48). Catalysed by threonine aldolase: ltaE (HAP28_09000).
Glycine <=> L-2-Amino-3-oxobutanoic acid. Acetyl-CoA + Glycine <=> CoA + L-2-Amino-3-oxobutanoic acid (R00371, EC 2.3.1.29). Catalysed by glycine C-acetyltransferase: kbl (HAP28_00760).
Glycine <=> L-Allothreonine. L-Allothreonine <=> Glycine + Acetaldehyde (R06171, EC 4.1.2.48). Catalysed by threonine aldolase: ltaE.
L-Allothreonine => L-2-Amino-3-oxobutanoic acid. L-Allothreonine + NADP+ <=> L-2-Amino-3-oxobutanoic acid + NADPH + H+ (R10851, EC 1.1.1.381). Catalysed by 3-hydroxy acid dehydrogenase / malonic semialdehyde reductase: ydfG (HAP28_11770).
L-Threonine => L-2-Amino-3-oxobutanoic acid. L-Threonine + NAD+ <=> L-2-Amino-3-oxobutanoic acid + NADH + H+ (R01465, EC 1.1.1.103). Catalysed by threonine 3-dehydrogenase: tdh (HAP28_00765).
D-Serine <=> Pyruvate. D-Serine <=> Pyruvate + Ammonia (R00221, EC 4.3.1.18). Catalysed by D-serine dehydratase: dsdA (HAP28_00100).
L-Serine => Phosphatidylserine. CDP-diacylglycerol + L-Serine <=> CMP + Phosphatidylserine (R01800, EC 2.7.8.8). Catalysed by CDP-diacylglycerol---serine O-phosphatidyltransferase: pssA (HAP28_19405).
L-Serine => L-Tryptophan. L-Serine + Indoleglycerol phosphate <=> L-Tryptophan + D-Glyceraldehyde 3-phosphate + H2O (R02722, EC 4.2.1.20). Catalysed by tryptophan synthase alpha chain: trpA (HAP28_13020).
D-Glycerate <=> Hydroxypyruvate. D-Glycerate + NAD+ <=> Hydroxypyruvate + NADH + H+ (R01388, EC 1.1.1.81). Catalysed by glyoxylate/hydroxypyruvate/2-ketogluconate reductase: ghrB (HAP28_01025); glyoxylate/hydroxypyruvate reductase: ghrA (HAP28_10030).
D-Glycerate <=> Hydroxypyruvate. D-Glycerate + NADP+ <=> Hydroxypyruvate + NADPH + H+ (R01392, EC 1.1.1.79, 1.1.1.81). Catalysed by glyoxylate/hydroxypyruvate/2-ketogluconate reductase: ghrB; glyoxylate/hydroxypyruvate reductase: ghrA.
2-Phospho-D-glycerate <=> 3-Phospho-D-glycerate (R01518, EC 5.4.2.11, 5.4.2.12). Catalysed by 2,3-bisphosphoglycerate-dependent phosphoglycerate mutase: gpmA (HAP28_08380); 2,3-bisphosphoglycerate-independent phosphoglycerate mutase: gpmM (HAP28_00785); 2,3-bisphosphoglycerate-dependent phosphoglycerate mutase: gpmB (HAP28_04920).

## Modules complete in this genome
Serine biosynthesis, glycerate-3P => serine (M00020)
Threonine biosynthesis, aspartate => homoserine => threonine (M00018)
Betaine biosynthesis, choline => betaine (M00555)
Glycine cleavage system (M00621)
